gapfilled_cpd00002_c0 (C-CoMP-STC/GEM-mit1002): Alanine, aspartate and glutamate metabolism
Organism: an organism or community that the file does not name
26 reactions and 28 genes.
The model file names no subsystems; reactions are grouped by the subsystem or pathway that their identifiers have in BiGG, VMH, KEGG or MetaCyc, so a group may be only a fragment of its pathway.

reaction | equation | compartment | EC | gene rule | PMID
rxn00345_c0: N-Acetyl-L-aspartate amidohydrolase | H2O + N-Acetyl-L-aspartate <-> Acetate + L-Aspartate | cytosol | 3.5.1.15 | 2912 | -
rxn00262_c0: L-Aspartic acid:oxygen oxidoreductase (deaminating) | H2O + O2 + L-Aspartate -> NH3 + H2O2 + Oxaloacetate | cytosol | 1.4.3.16, 1.4.3.2 | 2630 | -
rxn00260_c0: L-Aspartate:2-oxoglutarate aminotransferase | 2-Oxoglutarate + L-Aspartate <-> L-Glutamate + Oxaloacetate | cytosol | 2.6.1.1 | 2073 or 2183 | -
rxn00191_c0: L-Alanine:2-oxoglutarate aminotransferase | 2-Oxoglutarate + L-Alanine <-> Pyruvate + L-Glutamate | cytosol | 2.6.1.2 | 2222 | -
rxn00272_c0: L-Alanine:glyoxylate aminotransferase | L-Alanine + Glyoxalate <-> Pyruvate + Glycine | cytosol | 2.6.1.44 | 1940 or 1527 | -
rxn00278_c0: L-Alanine:NAD+ oxidoreductase (deaminating) | H2O + NAD + L-Alanine <-> NADH + NH3 + Pyruvate + H+ | cytosol | 1.4.1.1 | 2098 | -
rxn24212_c0: 4-aminobutyrate transaminase (pyruvate dependent) | Pyruvate + GABA <-> L-Alanine + 4-Oxobutanoate | cytosol | 2.6.1.-, 2.6.1.19, 2.6.1.96 | - | -
rxn00508_c0: Succinate-semialdehyde:NAD+ oxidoreductase | H2O + NAD + 4-Oxobutanoate -> NADH + Succinate + 2 H+ | cytosol | 1.2.1.16, 1.2.1.24 | 3868 | -
rxn00509_c0: Succinate-semialdehyde:NADP+ oxidoreductase | H2O + NADP + 4-Oxobutanoate <-> NADPH + Succinate + 2 H+ | cytosol | 1.2.1.16, 1.2.1.79 | - | -
rxn01204_c0: 4-Aminobutanoate:2-oxoglutarate aminotransferase | 2-Oxoglutarate + GABA <-> L-Glutamate + 4-Oxobutanoate | cytosol | 2.6.1.19 | - | -
rxn00555_c0: L-glutamine:D-fructose-6-phosphate isomerase (deaminating) | L-Glutamine + D-fructose-6-phosphate <-> L-Glutamate + D-Glucosamine phosphate | cytosol | 2.6.1.16 | 3775 | -
rxn00182_c0: L-Glutamate:NAD+ oxidoreductase (deaminating) | H2O + NAD + L-Glutamate <-> NADH + NH3 + 2-Oxoglutarate + H+ | cytosol | 1.4.1.2, 1.4.1.3, 1.4.1.4 | 1953 | -
rxn00184_c0: L-Glutamate:NADP+ oxidoreductase (deaminating) | H2O + NADP + L-Glutamate <-> NADPH + NH3 + 2-Oxoglutarate + H+ | cytosol | 1.4.1.3, 1.4.1.4 | 3136 or 1798 or 3033 or 3034 | -
rxn00085_c0: L-Glutamate:NADP+ oxidoreductase (transaminating) | NADP + 2 L-Glutamate <-> NADPH + 2-Oxoglutarate + L-Glutamine + H+ | cytosol | 1.4.1.13 | 3034 and 3033 | -
rxn00416_c0: L-aspartate:L-glutamine amido-ligase (AMP-forming) | H2O + ATP + L-Aspartate + L-Glutamine -> PPi + AMP + L-Glutamate + 2 H+ + L-Asparagine | cytosol | 6.3.5.4 | 2756 or 1227 | -
rxn00187_c0: L-Glutamate:ammonia ligase (ADP-forming) | ATP + NH3 + L-Glutamate -> ADP + Phosphate + L-Glutamine + H+ | cytosol | 6.3.1.2 | 3079 | -
rxn00189_c0: L-Glutamine amidohydrolase | H2O + L-Glutamine -> NH3 + L-Glutamate | cytosol | 3.5.1.2, 3.5.1.38, 6.3.5.4 | 1414 or 2730 or 1413 | -
rxn00194_c0: L-glutamate 1-carboxy-lyase (4-aminobutanoate-forming) | L-Glutamate + H+ -> CO2 + GABA | cytosol | 4.1.1.15 | 3575 | -
rxn00504_c0: (S)-1-pyrroline-5-carboxylate:NADP+ oxidoreductase | 2 H2O + NADP + 1-Pyrroline-5-carboxylate <-> NADPH + L-Glutamate + H+ | cytosol | 1.5.1.12 | 3658 or 617 | -
rxn00503_c0: (S)-1-pyrroline-5-carboxylate:NAD+ oxidoreductase | 2 H2O + NAD + 1-Pyrroline-5-carboxylate <-> NADH + L-Glutamate + H+ | cytosol | 1.5.1.12 | - | -
rxn00342_c0: L-Asparagine amidohydrolase | H2O + L-Asparagine -> NH3 + L-Aspartate | cytosol | 3.5.1.1, 3.5.1.38 | 1767 | -
rxn01434_c0: L-Citrulline:L-aspartate ligase (AMP-forming) | ATP + L-Aspartate + Citrulline -> PPi + AMP + 2 H+ + L-Argininosuccinate | cytosol | 6.3.4.5 | 454 | -
rxn00802_c0: 2-(Nomega-L-arginino)succinate arginine-lyase (fumarate-forming) | L-Argininosuccinate <-> L-Arginine + Fumarate | cytosol | 4.3.2.1 | 453 | -
rxn00347_c0: L-Aspartate ammonia-lyase | L-Aspartate <-> NH3 + Fumarate | cytosol | 3.5.1.38, 4.3.1.1 | - | -
rxn00348_c0: aspartate racemase | L-Aspartate <-> D-Aspartate | cytosol | 5.1.1.13 | - | -
rxn00113_c0: Carbon-dioxide:ammonia ligase (ADP-forming,carbamate-phosphorylating) | H2O + 2 ATP + CO2 + NH3 -> 2 ADP + Phosphate + 3 H+ + Carbamoylphosphate | cytosol | 6.3.4.16, 6.3.4.16- | 928 | -